D-Glutamine and D-glutamate metabolism in Borrelia hermsii
Subsystem of 140.36 (emmamglass/PATHGENN), a genome-scale metabolic model of Borrelia hermsii. It holds 4 reactions and 4 genes.
The model file names no subsystems; reactions are grouped by the subsystem or pathway that their identifiers have in BiGG, VMH, KEGG or MetaCyc, so a group may be only a fragment of its pathway.
The model names genes by KEGG entries, such as bhr:BH0817. These are probably homologs, not this organism's own genes.

1. UDP-N-acetylmuramate:L-alanine ligase (ADP-forming) (rxn02286_c), EC 6.3.2.8
   L-Alanine + UDP-MurNAc + ATP => UDP-N-acetylmuramoyl-L-alanine + ADP + Phosphate + H+  (cytosol)
   Genes: bhr:BH0817

2. UDP-N-acetylmuramoyl-L-alanine:D-glutamate ligase(ADP-forming) (rxn02008_c), EC 6.3.2.9
   UDP-N-acetylmuramoyl-L-alanine + ATP + D-Glutamate => UDP-N-acetylmuramoyl-L-alanyl-D-glutamate + ADP + Phosphate + H+  (cytosol)
   Genes: bhr:BH0585

3. D-Glutamine amidohydrolase (rxn01153_c), EC 3.5.1.2, 3.5.1.35, 3.5.1.38
   D-Glutamine + H2O => D-Glutamate + NH3  (cytosol)
   Genes: hht:F506_08165

4. Glutamate Racemase (rxn00193_c), EC 5.1.1.3
   L-Glutamate <=> D-Glutamate  (cytosol)
   Genes: bhr:BH0100

Genes: bhr:BH0817, hht:F506_08165, bhr:BH0100, bhr:BH0585